Geraniol degradation in Lacticaseibacillus paracasei
Subsystem of Lactobacillus paracasei strain IIA (Tjmoutinho/Lactobacillus), a genome-scale metabolic model of Lacticaseibacillus paracasei. It holds 3 reactions and 1 gene.
The model file names no subsystems; reactions are grouped by the subsystem or pathway that their identifiers have in BiGG, VMH, KEGG or MetaCyc, so a group may be only a fragment of its pathway.

1. rxn07875 (rxn07875_c), EC 1.2.1.-, 1.2.1.86
   H2O + NAD + Geranial <=> NADH + 2 H+ + Geranic acid  (cytosol)
   Genes: 1597__SBML_DOToSBML_DOT__peg_._1840

2. rxn07876 (rxn07876_c), EC 1.2.1.-
   H2O + NAD + (R)-(+)-Citronellal <=> NADH + 2 H+ + Citronellate  (cytosol)
   Genes: 1597__SBML_DOToSBML_DOT__peg_._1840

3. rxn07885 (rxn07885_c), EC 1.2.1.-
   H2O + NAD + (S)-(-)-Citronellal <=> NADH + 2 H+ + Citronellate  (cytosol)
   Genes: 1597__SBML_DOToSBML_DOT__peg_._1840